Fatty Acid Metabolism in an organism or community that the file does not name
Subsystem of SRR9275431.asm1 (Gibbons-Lab/2021_microbiome_course_data), a genome-scale metabolic model of an organism or community that the file does not name. It holds 58 reactions and 13 genes.
The model file names no subsystems; reactions are grouped by the subsystem or pathway that their identifiers have in BiGG, VMH, KEGG or MetaCyc, so a group may be only a fragment of its pathway.

- H2O + Nona 2 enoyl CoA ⇌ 3 Hydroxynonanoyl CoA in the cytosol. 3 hydroxyacyl CoA dehydratase  3 hydroxynonanoyl CoA, encoded by k141_33_58.
- 3 Hydroxynonanoyl CoA + NAD+ → 3 Oxononanoyl CoA + H+ + NADH in the cytosol. 3 hydroxyacyl CoA dehydrogenase  3 oxononaryl CoA, encoded by k141_138_25.
- 6 acetylthiohex 2 enoyl CoA + H2O ⇌ 3 Hydroxy 6 acetylthiohexanoyl CoA in the cytosol. 3 hydroxyacyl CoA dehydratase  3 hydroxy 6 acetylthiohexanoyl CoA, encoded by k141_33_58.
- 3 Hydroxy 6 acetylthiohexanoyl CoA + NAD+ → 3 Oxo 6 acetylthiohexanoyl CoA + H+ + NADH in the cytosol. 3 hydroxyacyl CoA dehydrogenase  3 oxo 6acetylthiohexanoyl CoA, encoded by k141_138_25.
- 3 hydroxy 11Z octadecenyl CoA ⇌ H2O + Trans cis octadeca 2 11 dienoyl CoA in the cytosol. 3 hydroxyacyl CoA dehydratase  3 hydroxy  11Z  octadecenyl CoA, encoded by k141_33_58.
- FAD + Vaccenyl coenzyme A ⇌ FADH2 + Trans cis octadeca 2 11 dienoyl CoA in the cytosol. Acyl CoA dehydrogenase  vaccenyl CoA, no gene assigned.
- S 3 hydroxy 7Z tetradecenyl CoA ⇌ H2O + Trans cis tetradeca 2 7 dienoyl CoA in the cytosol. 3 hydroxyacyl CoA dehydratase  3 hydroxy  7Z  tetradecenyl CoA, encoded by k141_33_58.
- S 3 hydroxy 5Z dodedecenyl CoA ⇌ Trans cis dodedeca 2 5 dienoyl CoA + H2O in the cytosol. 3 hydroxyacyl CoA dehydratase  3 hydroxy  5Z  dodedecenyl CoA, encoded by k141_33_58.
- 3-hydroxy-(5Z)-dodecenoyl-CoA ⇌ H2O + Trans cis tetradeca 2 5 dienoyl CoA in the cytosol. 3 hydroxyacyl CoA dehydratase  3 hydroxy  5Z  tetradecenyl CoA, encoded by k141_33_58.
- S 3 hydroxy 5Z 8Z tetradecedienyl CoA ⇌ H2O + Trans cis cis tetradec 2 5 8 trienoyl CoA in the cytosol. 3 hydroxyacyl CoA dehydratase  3 hydroxy  5Z 8Z  tetradec dienyl CoA, encoded by k141_33_58.
- S 3 hydroxy 6Z dodedecenyl CoA ⇌ Trans cis dodedec 2 6 dienoyl CoA + H2O in the cytosol. 3 hydroxyacyl CoA dehydratase  3 hydroxy  6Z  dodedecenyl CoA, encoded by k141_33_58.
- 3 Hydroxy 4Z decenoyl CoA ⇌ 2 trans 4 cis decadienoyl CoA + H2O in the cytosol. 3 hydroxyacyl CoA dehydratase  3 hydroxy  4Z  decenyl CoA, encoded by k141_33_58.
- H2O + Linoleic coenzyme A → CoA + H+ + Linoleic acid (all cis C18:2) n-6 in the cytosol. Linoleoyl-CoA hydrolase (18:2(9Z,12Z)) (EC 3.1.2.2), no gene assigned. Rhea 40143, 40144; KEGG R08177; MetaNetX MNXR99136.
- ATP + CoA + Tetradecenoate (n-C14:1) → AMP + Diphosphate + Tetradecenoyl-CoA (n-C14:1CoA) in the cytosol. Fatty acid  CoA ligase  tetradecenoate (EC 6.2.1.3), encoded by k141_141_17 or k141_159_17 or k141_17_77 or k141_22_17 or k141_22_48. MetaNetX MNXR99148.
- ATP [cytosol] + CoA [cytosol] + H+ [periplasm] + Vaccenic acid [periplasm] → AMP [cytosol] + H+ [cytosol] + Diphosphate [cytosol] + Vaccenyl coenzyme A [cytosol]. Fatty acid CoA ligase  octadecenoate transport via vectoral Co A coupling, encoded by k141_22_17 or k141_70_42.
- H2O + Vaccenyl coenzyme A → CoA + H+ + Vaccenic acid in the cytosol. Palmitoyl Coenzyme A Hydrolase, no gene assigned.
- ATP + CoA + Hexanoate (n-C6:0) → AMP + Hexanoyl-CoA (n-C6:0CoA) + Diphosphate in the cytosol. Fatty acid  CoA ligase  hexanoate, encoded by k141_22_17.
- ATP [cytosol] + CoA [cytosol] + H+ [periplasm] + Heptanoate [periplasm] → AMP [cytosol] + H+ [cytosol] + Heptanoyl-COA [cytosol] + Diphosphate [cytosol]. Fatty acid  CoA ligase  heptanoate transport via vectoral Co A coupling, encoded by k141_22_17 or k141_70_42.
- FAD + Heptanoyl-COA + 2 H+ ⇌ FADH2 + Hep 2 enoyl CoA in the cytosol. Acyl CoA dehydrogenase  heptanoyl CoA, no gene assigned.
- H2O + Hep 2 enoyl CoA ⇌ 3 Hydroxyheptanoyl CoA in the cytosol. 3 hydroxyacyl CoA dehydratase  3 hydroxyheptanoyl CoA, encoded by k141_33_58.
- 3 Hydroxyheptanoyl CoA + NAD+ → 3 oxoheptanoyl CoA + H+ + NADH in the cytosol. 3 hydroxyacyl CoA dehydrogenase   3 oxoheptaryl CoA, encoded by k141_138_25.
- 3 oxoheptanoyl CoA + CoA → Acetyl-CoA + Pentanoyl-CoA in the cytosol. Acetyl CoA C acyltransferase  3 oxoheptaryl CoA, no gene assigned.
- Acetyl-CoA + 8 H+ + 3 Malonyl CoA + 6 NADPH → 3 CO2 + 4 CoA + 2 H2O + 6 NADP+ + Octanoate (n-C8:0) in the cytosol. Fatty acid synthase  n C80   lumped reaction (EC 2.3.1.85), encoded by k141_70_25. MetaNetX MNXR99416.
- 3 H+ + Malonyl CoA + 2 NADPH + Octanoate (n-C8:0) → CO2 + CoA + Decanoate (n-C10:0) + H2O + 2 NADP+ in the cytosol. Fatty acid synthase  n C100 (EC 2.3.1.85), encoded by k141_70_25. MetaNetX MNXR99382.
- Decanoate (n-C10:0) + 3 H+ + Malonyl CoA + 2 NADPH → CO2 + CoA + Dodecanoate (n-C12:0) + H2O + 2 NADP+ in the cytosol. Fatty acid synthase  n C120 (EC 2.3.1.85), encoded by k141_70_25. MetaNetX MNXR99386.
- Dodecanoate (n-C12:0) + 3 H+ + Malonyl CoA + 2 NADPH → CO2 + CoA + H2O + 2 NADP+ + Tetradecanoate (n-C14:0) in the cytosol. Fatty acid synthase  n C140 (EC 2.3.1.85), encoded by k141_56_38 or k141_70_25. MetaNetX MNXR99390.
- 3 H+ + Malonyl CoA + 2 NADPH + Tetradecanoate (n-C14:0) → CO2 + CoA + H2O + Hexadecanoate (n-C16:0) + 2 NADP+ in the cytosol. Fatty acid synthase  n C160 (EC 2.3.1.85), encoded by k141_70_25. MetaNetX MNXR99396.
- 3 H+ + Hexadecanoate (n-C16:0) + Malonyl CoA + 2 NADPH → CO2 + CoA + H2O + 2 NADP+ + Octadecanoate (n-C18:0) in the cytosol. Fatty acid synthase  n C180 (EC 2.3.1.85), encoded by k141_70_25. MetaNetX MNXR99402.
- 4 H+ + Hexadecanoate (n-C16:0) + Malonyl CoA + 3 NADPH + O2 → CO2 + CoA + 3 H2O + 3 NADP+ + Octadecenoate (n-C18:1) in the cytosol. Fatty acid synthase  n C181, encoded by k141_70_25. MetaNetX MNXR99406.
- 4 H+ + Malonyl CoA + 3 NADPH + O2 + Tetradecanoate (n-C14:0) → CO2 + CoA + 3 H2O + Hexadecenoate (n-C16:1) + 3 NADP+ in the cytosol. Fatty acid synthase  n C161, encoded by k141_70_25. MetaNetX MNXR99400.
- ATP + CoA + Dodecanoate (n-C12:0) → AMP + Dodecanoyl-CoA (n-C12:0CoA) + Diphosphate in the cytosol. Long-Chain-Fatty-Acid Coenzyme A Ligase, encoded by k141_141_17 or k141_159_17 or k141_17_77 or k141_22_17 or k141_22_48.
- H2O + Pentanoyl-CoA → CoA + H+ + Pentanoate in the cytosol. Fatty acid CoA thioesterase  pentanoate, no gene assigned.
- ATP + CoA + Pentanoate → AMP + Diphosphate + Pentanoyl-CoA in the cytosol. Fatty acid  CoA ligase  pentanoate, encoded by k141_22_17.
- H2O + Heptanoyl-COA → CoA + H+ + Heptanoate in the cytosol. Fatty acid CoA thioesterase  heptanoate, no gene assigned.
- ATP + CoA + Heptanoate → AMP + Heptanoyl-COA + Diphosphate in the cytosol. Acyl-CoA synthetase (7:0), encoded by k141_17_77 or k141_22_17.
- ATP [cytosol] + CoA [cytosol] + H+ [periplasm] + 10 Phenyldecanoic acid [periplasm] → AMP [cytosol] + H+ [cytosol] + Phenyl Decanoyl CoA Phe C100CoA [cytosol] + Diphosphate [cytosol]. Fatty acid  CoA ligase  Phenyl decanoate transport via vectoral Co A coupling, encoded by k141_22_17 or k141_70_42.
- FAD + Phenyl Decanoyl CoA Phe C100CoA + 2 H+ ⇌ FADH2 + Phenyl deca 2 enoyl CoA in the cytosol. Acyl CoA dehydrogenase  Phenyldecanoyl CoA, encoded by k141_131_58.
- ATP [cytosol] + CoA [cytosol] + H+ [periplasm] + 5 phenylvaleric acid [periplasm] → AMP [cytosol] + H+ [cytosol] + Diphosphate [cytosol] + Phenyl Pentanoyl CoA Phe C50CoA [cytosol]. Fatty acid  CoA ligase  Phenyl pentanoate transport via vectoral Co A coupling, encoded by k141_22_17 or k141_70_42.
- FAD + Phenyl Pentanoyl CoA Phe C50CoA + 2 H+ ⇌ FADH2 + Phenyl pent 2 enoyl CoA in the cytosol. Acyl CoA dehydrogenase  Phenylpentanoyl CoA, encoded by k141_131_58.
- ATP [cytosol] + CoA [cytosol] + H+ [periplasm] + 6 Phenylhexanoic acid [periplasm] → AMP [cytosol] + H+ [cytosol] + Phenyl Hexanoyl CoA Phe C160CoA [cytosol] + Diphosphate [cytosol]. Fatty acid  CoA ligase  Phenyl hexanoate transport via vectoral Co A coupling, encoded by k141_22_17 or k141_70_42.
- FAD + Phenyl Hexanoyl CoA Phe C160CoA + 2 H+ ⇌ FADH2 + Phenyl hexa 2 enoyl CoA in the cytosol. Acyl CoA dehydrogenase  Phenylhexanoyl CoA, encoded by k141_131_58.
- ATP [cytosol] + CoA [cytosol] + H+ [periplasm] + 7 Phenylheptanoic acid [periplasm] → AMP [cytosol] + H+ [cytosol] + Phenyl Heptanoyl CoA Phe C70CoA [cytosol] + Diphosphate [cytosol]. Fatty acid  CoA ligase  Phenyl heptanoate transport via vectoral Co A coupling, encoded by k141_22_17 or k141_70_42.
- FAD + Phenyl Heptanoyl CoA Phe C70CoA + 2 H+ ⇌ FADH2 + Phenyl hepta 2 enoyl CoA in the cytosol. Acyl CoA dehydrogenase  Phenylheptanoyl CoA, encoded by k141_131_58.
- ATP [cytosol] + CoA [cytosol] + H+ [periplasm] + 8 Phenyloctanoic acid [periplasm] → AMP [cytosol] + H+ [cytosol] + Phenyl Octanoyl CoA Phe C80CoA [cytosol] + Diphosphate [cytosol]. Fatty acid  CoA ligase  Phenyl octanoate transport via vectoral Co A coupling, encoded by k141_22_17 or k141_70_42.
- FAD + Phenyl Octanoyl CoA Phe C80CoA + 2 H+ ⇌ FADH2 + Phenyl octa 2 enoyl CoA in the cytosol. Acyl CoA dehydrogenase  Phenyloctanoyl CoA, encoded by k141_131_58.
- ATP [cytosol] + CoA [cytosol] + H+ [periplasm] + 9 Phenylnonanoic acid [periplasm] → AMP [cytosol] + H+ [cytosol] + Phenyl nonanoyl CoA Phe C90CoA [cytosol] + Diphosphate [cytosol]. Fatty acid  CoA ligase  Phenyl nonanoate transport via vectoral Co A coupling, encoded by k141_22_17 or k141_70_42.
- FAD + Phenyl nonanoyl CoA Phe C90CoA + 2 H+ ⇌ FADH2 + Phenyl nona 2 enoyl CoA in the cytosol. Acyl CoA dehydrogenase  Phenylnonanoyl CoA, encoded by k141_131_58.
- 3 hydroxy 11Z octadecenyl CoA + NAD+ → 3 oxo 11Z octadecenyl CoA + H+ + NADH in the cytosol. 3 hydroxyacyl CoA dehydrogenase  3 oxo  11Z  octadecenyl CoA, encoded by k141_138_25.
- 3 oxo 11Z octadecenyl CoA + CoA → Acetyl-CoA + Hexadecenoyl-CoA (n-C16:1CoA) in the cytosol. Acetyl CoA C acyltransferase  cis hexadec 9 enoyl CoA, no gene assigned.
- S 3 hydroxy 7Z tetradecenyl CoA + NAD+ → 3 oxo 7Z tetradecenyl CoA + H+ + NADH in the cytosol. 3 hydroxyacyl CoA dehydrogenase  3 oxo  7Z  tetradecenyl CoA, encoded by k141_138_25.
- S 3 hydroxy 5Z dodedecenyl CoA + NAD+ → 3 oxo 5Z dodedecenyl CoA + H+ + NADH in the cytosol. 3 hydroxyacyl CoA dehydrogenase  3 oxo  5Z  dodedecenyl CoA, encoded by k141_138_25.
- 3-hydroxy-(5Z)-dodecenoyl-CoA + NAD+ → 3 oxo 5Z tetradecenyl CoA + H+ + NADH in the cytosol. 3 hydroxyacyl CoA dehydrogenase  3 oxo  5Z  tetradecenyl CoA, encoded by k141_138_25.
- S 3 hydroxy 5Z 8Z tetradecedienyl CoA + NAD+ → 3 oxo 5Z 8Z tetradec dienyl CoA + H+ + NADH in the cytosol. 3 hydroxyacyl CoA dehydrogenase  3 oxo  5Z 8Z  tetradec dienyl CoA, encoded by k141_138_25.
- S 3 hydroxy 6Z dodedecenyl CoA + NAD+ → 3 oxo 6Z dodedecenyl CoA + H+ + NADH in the cytosol. 3 hydroxyacyl CoA dehydrogenase  3 oxo  6Z  dodedecenyl CoA, encoded by k141_138_25.
- 3 Hydroxy 4Z decenoyl CoA + NAD+ → 3 oxo 4Z decenoyl CoA + H+ + NADH in the cytosol. 3 hydroxyacyl CoA dehydrogenase  3 oxo  4Z  decenyl CoA, encoded by k141_138_25.
- H+ + Malonyl CoA → Acetyl-CoA + CO2 in the cytosol. Malonyl-CoA Decarboxylase cytoplasmic (EC 4.1.1.9), encoded by k141_133_166 and k141_37_19. Rhea 18781, 18782; KEGG R00233; MetaNetX MNXR101412.
- H2O + Nonanoyl CoA → CoA + H+ + Nonanoate in the cytosol. Fatty acid CoA thioesterase  nonanoate, no gene assigned.
- ATP + CoA + Nonanoate → AMP + Nonanoyl CoA + Diphosphate in the cytosol. Fatty acid  CoA ligase  nonanoic acid, encoded by k141_22_17.